Citric Acid Cycle in Acidobacterium ailaaui PMMR2
Subsystem of EMBL GEMs Acidobacterium ailaaui PMMR2, a genome-scale metabolic model of Acidobacterium ailaaui PMMR2. It holds 10 reactions and 9 genes.
The model file names no subsystems; reactions are grouped by the subsystem or pathway that their identifiers have in BiGG, VMH, KEGG or MetaCyc, so a group may be only a fragment of its pathway.

1. Oxoglutarate dehydrogenase (dihydrolipoamide S-succinyltransferase), EC 2.3.1.61
   CoA + S Succinyldihydrolipoamide -> Succinyl-CoA + Dihydrolipoamide  (cytosol)

2. Succinyl-CoA synthetase (ADP-forming), EC 6.2.1.5
   ATP + CoA + Succinate <-> ADP + Phosphate + Succinyl-CoA  (cytosol)
   Genes: WP_026443766.1 and WP_026443767.1

3. Fumarase, EC 4.2.1.2
   Fumarate + H2O <-> L-Malate  (cytosol)
   Genes: WP_026441971.1

4. Malate dehydrogenase, EC 1.1.1.37
   L-Malate + NAD+ <-> H+ + NADH + Oxaloacetate  (cytosol)
   Genes: WP_026443564.1 or WP_026443855.1

5. Citrate synthase, EC 2.3.3.3
   Acetyl-CoA + H2O + Oxaloacetate -> Citrate + CoA + H+  (cytosol)
   Genes: WP_026443087.1

6. Aconitase, EC 4.2.1.3
   Citrate <-> Isocitrate  (cytosol)
   Genes: WP_026442548.1

7. Aconitase (half-reaction B, Isocitrate hydro-lyase), EC 4.2.1.3
   Cis-Aconitate + H2O <-> Isocitrate  (cytosol)
   Genes: WP_026442548.1

8. Isocitrate dehydrogenase (NADP), EC 1.1.1.42
   Isocitrate + NADP+ <-> 2-Oxoglutarate + CO2 + NADPH  (cytosol)
   Genes: WP_026443565.1

9. 2 oxoglutarate decarboxylase, EC 4.1.1.71
   2-Oxoglutarate + H+ -> CO2 + Succinic semialdehyde  (cytosol)
   Genes: WP_044933962.1

10. Aconitase (half-reaction A, Citrate hydro-lyase), EC 4.2.1.3
   Citrate <-> Cis-Aconitate + H2O  (cytosol)
   Genes: WP_026442548.1